A KEGG organism pathway
Organism: Salmonella enterica subsp. enterica serovar Gallinarum/pullorum CDC1983-67 (Prokaryotes > Bacteria > Enterobacteria > Salmonella)
Genes are placed on KEGG's reference pathway by orthology. The organism may not use every step.

[Reaction sequence 1]
1. Acetyl-[acyl-carrier protein] + Malonyl-[acyl-carrier protein] => Acetoacetyl-[acp]. Acetyl-[acyl-carrier protein] + Malonyl-[acyl-carrier protein] <=> Acetoacetyl-[acp] + CO2 + Acyl-carrier protein (R04355, EC 2.3.1.179, 2.3.1.41). Catalysed by 3-oxoacyl-[acyl-carrier-protein] synthase I: fabB (SPUCDC_0506); 3-oxoacyl-[acyl-carrier-protein] synthase II: fabF (SPUCDC_0998).
2. Acetoacetyl-[acp] <=> (3R)-3-Hydroxybutanoyl-[acyl-carrier protein]. (3R)-3-Hydroxybutanoyl-[acyl-carrier protein] + NADP+ <=> Acetoacetyl-[acp] + NADPH + H+ (R04533, EC 1.1.1.100). Catalysed by 3-oxoacyl-[acyl-carrier protein] reductase: fabG (SPUCDC_0996).
3. (3R)-3-Hydroxybutanoyl-[acyl-carrier protein] <=> But-2-enoyl-[acyl-carrier protein]. (3R)-3-Hydroxybutanoyl-[acyl-carrier protein] <=> But-2-enoyl-[acyl-carrier protein] + H2O (R04428, EC 4.2.1.59). Catalysed by 3-hydroxyacyl-[acyl-carrier protein] dehydratase / trans-2-decenoyl-[acyl-carrier protein] isomerase: fabA (SPUCDC_1974); 3-hydroxyacyl-[acyl-carrier-protein] dehydratase: fabZ (SPUCDC_0247).
4. But-2-enoyl-[acyl-carrier protein] <=> Butyryl-[acp]. Butyryl-[acp] + NAD+ <=> But-2-enoyl-[acyl-carrier protein] + NADH + H+ (R04429, EC 1.3.1.9). Catalysed by enoyl-[acyl-carrier protein] reductase I: fabI (SPUCDC_1509). Alternatively: Butyryl-[acp] + NADP+ <=> But-2-enoyl-[acyl-carrier protein] + NADPH + H+ (R04430, EC 1.3.1.10). Catalysed by enoyl-[acyl-carrier protein] reductase I: fabI.
5. Butyryl-[acp] + Malonyl-[acyl-carrier protein] => 3-Oxohexanoyl-[acp]. Butyryl-[acp] + Malonyl-[acyl-carrier protein] <=> 3-Oxohexanoyl-[acp] + CO2 + Acyl-carrier protein (R04952, EC 2.3.1.179, 2.3.1.41). Catalysed by 3-oxoacyl-[acyl-carrier-protein] synthase I: fabB; 3-oxoacyl-[acyl-carrier-protein] synthase II: fabF.
6. 3-Oxohexanoyl-[acp] <=> (3R)-3-Hydroxyhexanoyl-[acyl-carrier protein]. (3R)-3-Hydroxyhexanoyl-[acyl-carrier protein] + NADP+ <=> 3-Oxohexanoyl-[acp] + NADPH + H+ (R04953, EC 1.1.1.100). Catalysed by 3-oxoacyl-[acyl-carrier protein] reductase: fabG.
7. (3R)-3-Hydroxyhexanoyl-[acyl-carrier protein] <=> trans-Hex-2-enoyl-[acp]. (3R)-3-Hydroxyhexanoyl-[acyl-carrier protein] <=> trans-Hex-2-enoyl-[acp] + H2O (R04954, EC 4.2.1.59). Catalysed by 3-hydroxyacyl-[acyl-carrier protein] dehydratase / trans-2-decenoyl-[acyl-carrier protein] isomerase: fabA; 3-hydroxyacyl-[acyl-carrier-protein] dehydratase: fabZ.
8. trans-Hex-2-enoyl-[acp] <=> Hexanoyl-[acp]. Hexanoyl-[acp] + NAD+ <=> trans-Hex-2-enoyl-[acp] + NADH + H+ (R04955, EC 1.3.1.9). Catalysed by enoyl-[acyl-carrier protein] reductase I: fabI. Alternatively: Hexanoyl-[acp] + NADP+ <=> trans-Hex-2-enoyl-[acp] + NADPH + H+ (R04956, EC 1.3.1.10). Catalysed by enoyl-[acyl-carrier protein] reductase I: fabI.
9. Hexanoyl-[acp] + Malonyl-[acyl-carrier protein] => 3-Oxooctanoyl-[acp]. Hexanoyl-[acp] + Malonyl-[acyl-carrier protein] <=> 3-Oxooctanoyl-[acp] + CO2 + Acyl-carrier protein (R04957, EC 2.3.1.179, 2.3.1.41). Catalysed by 3-oxoacyl-[acyl-carrier-protein] synthase I: fabB; 3-oxoacyl-[acyl-carrier-protein] synthase II: fabF.
10. 3-Oxooctanoyl-[acp] <=> (3R)-3-Hydroxyoctanoyl-[acyl-carrier protein]. (3R)-3-Hydroxyoctanoyl-[acyl-carrier protein] + NADP+ <=> 3-Oxooctanoyl-[acp] + NADPH + H+ (R04536, EC 1.1.1.100). Catalysed by 3-oxoacyl-[acyl-carrier protein] reductase: fabG.
11. (3R)-3-Hydroxyoctanoyl-[acyl-carrier protein] <=> trans-Oct-2-enoyl-[acp]. (3R)-3-Hydroxyoctanoyl-[acyl-carrier protein] <=> trans-Oct-2-enoyl-[acp] + H2O (R04537, EC 4.2.1.59). Catalysed by 3-hydroxyacyl-[acyl-carrier protein] dehydratase / trans-2-decenoyl-[acyl-carrier protein] isomerase: fabA; 3-hydroxyacyl-[acyl-carrier-protein] dehydratase: fabZ.
12. trans-Oct-2-enoyl-[acp] <=> Octanoyl-[acp]. Octanoyl-[acp] + NAD+ <=> trans-Oct-2-enoyl-[acp] + NADH + H+ (R04958, EC 1.3.1.9). Catalysed by enoyl-[acyl-carrier protein] reductase I: fabI. Alternatively: Octanoyl-[acp] + NADP+ <=> trans-Oct-2-enoyl-[acp] + NADPH + H+ (R04959, EC 1.3.1.10). Catalysed by enoyl-[acyl-carrier protein] reductase I: fabI.
13. Octanoyl-[acp] + Malonyl-[acyl-carrier protein] => 3-Oxodecanoyl-[acp]. Octanoyl-[acp] + Malonyl-[acyl-carrier protein] <=> 3-Oxodecanoyl-[acp] + CO2 + Acyl-carrier protein (R04960, EC 2.3.1.179, 2.3.1.41). Catalysed by 3-oxoacyl-[acyl-carrier-protein] synthase I: fabB; 3-oxoacyl-[acyl-carrier-protein] synthase II: fabF.
14. 3-Oxodecanoyl-[acp] <=> (3R)-3-Hydroxydecanoyl-[acyl-carrier protein]. (3R)-3-Hydroxydecanoyl-[acyl-carrier protein] + NADP+ <=> 3-Oxodecanoyl-[acp] + NADPH (R04534, EC 1.1.1.100). Catalysed by 3-oxoacyl-[acyl-carrier protein] reductase: fabG.
15. (3R)-3-Hydroxydecanoyl-[acyl-carrier protein] <=> trans-Dec-2-enoyl-[acp]. (3R)-3-Hydroxydecanoyl-[acyl-carrier protein] <=> trans-Dec-2-enoyl-[acp] + H2O (R04535, EC 4.2.1.59). Catalysed by 3-hydroxyacyl-[acyl-carrier protein] dehydratase / trans-2-decenoyl-[acyl-carrier protein] isomerase: fabA; 3-hydroxyacyl-[acyl-carrier-protein] dehydratase: fabZ.
16. trans-Dec-2-enoyl-[acp] <=> Decanoyl-[acp]. Decanoyl-[acp] + NAD+ <=> trans-Dec-2-enoyl-[acp] + NADH + H+ (R04961, EC 1.3.1.9). Catalysed by enoyl-[acyl-carrier protein] reductase I: fabI. Alternatively: Decanoyl-[acp] + NADP+ <=> trans-Dec-2-enoyl-[acp] + NADPH + H+ (R04962, EC 1.3.1.10). Catalysed by enoyl-[acyl-carrier protein] reductase I: fabI.
17. Decanoyl-[acp] + Malonyl-[acyl-carrier protein] => 3-Oxododecanoyl-[acp]. Decanoyl-[acp] + Malonyl-[acyl-carrier protein] <=> 3-Oxododecanoyl-[acp] + CO2 + Acyl-carrier protein (R04963, EC 2.3.1.179, 2.3.1.41). Catalysed by 3-oxoacyl-[acyl-carrier-protein] synthase I: fabB; 3-oxoacyl-[acyl-carrier-protein] synthase II: fabF.
18. 3-Oxododecanoyl-[acp] <=> (3R)-3-Hydroxydodecanoyl-[acyl-carrier protein]. (3R)-3-Hydroxydodecanoyl-[acyl-carrier protein] + NADP+ <=> 3-Oxododecanoyl-[acp] + NADPH + H+ (R04964, EC 1.1.1.100). Catalysed by 3-oxoacyl-[acyl-carrier protein] reductase: fabG.
19. (3R)-3-Hydroxydodecanoyl-[acyl-carrier protein] <=> trans-Dodec-2-enoyl-[acp]. (3R)-3-Hydroxydodecanoyl-[acyl-carrier protein] <=> trans-Dodec-2-enoyl-[acp] + H2O (R04965, EC 4.2.1.59). Catalysed by 3-hydroxyacyl-[acyl-carrier protein] dehydratase / trans-2-decenoyl-[acyl-carrier protein] isomerase: fabA; 3-hydroxyacyl-[acyl-carrier-protein] dehydratase: fabZ.
20. trans-Dodec-2-enoyl-[acp] <=> Dodecanoyl-[acyl-carrier protein]. Dodecanoyl-[acyl-carrier protein] + NAD+ <=> trans-Dodec-2-enoyl-[acp] + NADH + H+ (R04724, EC 1.3.1.9). Catalysed by enoyl-[acyl-carrier protein] reductase I: fabI. Alternatively: Dodecanoyl-[acyl-carrier protein] + NADP+ <=> trans-Dodec-2-enoyl-[acp] + NADPH + H+ (R04725, EC 1.3.1.10). Catalysed by enoyl-[acyl-carrier protein] reductase I: fabI.
21. Dodecanoyl-[acyl-carrier protein] + Malonyl-[acyl-carrier protein] => 3-Oxotetradecanoyl-[acp]. Dodecanoyl-[acyl-carrier protein] + Malonyl-[acyl-carrier protein] <=> 3-Oxotetradecanoyl-[acp] + CO2 + Acyl-carrier protein (R04726, EC 2.3.1.179, 2.3.1.41). Catalysed by 3-oxoacyl-[acyl-carrier-protein] synthase I: fabB; 3-oxoacyl-[acyl-carrier-protein] synthase II: fabF.
22. 3-Oxotetradecanoyl-[acp] <=> (3R)-3-Hydroxytetradecanoyl-[acyl-carrier protein]. (3R)-3-Hydroxytetradecanoyl-[acyl-carrier protein] + NADP+ <=> 3-Oxotetradecanoyl-[acp] + NADPH + H+ (R04566, EC 1.1.1.100). Catalysed by 3-oxoacyl-[acyl-carrier protein] reductase: fabG.
23. (3R)-3-Hydroxytetradecanoyl-[acyl-carrier protein] <=> trans-Tetradec-2-enoyl-[acp]. (3R)-3-Hydroxytetradecanoyl-[acyl-carrier protein] <=> trans-Tetradec-2-enoyl-[acp] + H2O (R04568, EC 4.2.1.59). Catalysed by 3-hydroxyacyl-[acyl-carrier protein] dehydratase / trans-2-decenoyl-[acyl-carrier protein] isomerase: fabA; 3-hydroxyacyl-[acyl-carrier-protein] dehydratase: fabZ.
24. trans-Tetradec-2-enoyl-[acp] <=> Tetradecanoyl-[acp]. Tetradecanoyl-[acp] + NAD+ <=> trans-Tetradec-2-enoyl-[acp] + NADH + H+ (R04966, EC 1.3.1.9). Catalysed by enoyl-[acyl-carrier protein] reductase I: fabI. Alternatively: Tetradecanoyl-[acp] + NADP+ <=> trans-Tetradec-2-enoyl-[acp] + NADPH + H+ (R04967, EC 1.3.1.10). Catalysed by enoyl-[acyl-carrier protein] reductase I: fabI.
25. Tetradecanoyl-[acp] + Malonyl-[acyl-carrier protein] => 3-Oxohexadecanoyl-[acp]. Tetradecanoyl-[acp] + Malonyl-[acyl-carrier protein] <=> 3-Oxohexadecanoyl-[acp] + CO2 + Acyl-carrier protein (R04968, EC 2.3.1.179, 2.3.1.41). Catalysed by 3-oxoacyl-[acyl-carrier-protein] synthase I: fabB; 3-oxoacyl-[acyl-carrier-protein] synthase II: fabF.
26. 3-Oxohexadecanoyl-[acp] <=> (3R)-3-Hydroxypalmitoyl-[acyl-carrier protein]. (3R)-3-Hydroxypalmitoyl-[acyl-carrier protein] + NADP+ <=> 3-Oxohexadecanoyl-[acp] + NADPH + H+ (R04543, EC 1.1.1.100). Catalysed by 3-oxoacyl-[acyl-carrier protein] reductase: fabG.
27. (3R)-3-Hydroxypalmitoyl-[acyl-carrier protein] <=> trans-Hexadec-2-enoyl-[acp]. (3R)-3-Hydroxypalmitoyl-[acyl-carrier protein] <=> trans-Hexadec-2-enoyl-[acp] + H2O (R04544, EC 4.2.1.59). Catalysed by 3-hydroxyacyl-[acyl-carrier protein] dehydratase / trans-2-decenoyl-[acyl-carrier protein] isomerase: fabA; 3-hydroxyacyl-[acyl-carrier-protein] dehydratase: fabZ.
28. trans-Hexadec-2-enoyl-[acp] <=> Hexadecanoyl-[acp]. Hexadecanoyl-[acp] + NAD+ <=> trans-Hexadec-2-enoyl-[acp] + NADH + H+ (R04969, EC 1.3.1.9). Catalysed by enoyl-[acyl-carrier protein] reductase I: fabI. Alternatively: Hexadecanoyl-[acp] + NADP+ <=> trans-Hexadec-2-enoyl-[acp] + NADPH + H+ (R04970, EC 1.3.1.10). Catalysed by enoyl-[acyl-carrier protein] reductase I: fabI.

[Reaction sequence 2 (genes listed for only part of it)]
1. Acetyl-CoA <=> Malonyl-CoA. ATP + Acetyl-CoA + HCO3- <=> ADP + Orthophosphate + Malonyl-CoA (R00742, EC 6.4.1.2). Catalysed by acetyl-CoA carboxylase, biotin carboxylase subunit: accC (SPUCDC_3376); acetyl-CoA carboxylase carboxyl transferase subunit alpha: accA (SPUCDC_0252); acetyl-CoA carboxylase carboxyl transferase subunit beta: accD (SPUCDC_0519); acetyl-CoA carboxylase biotin carboxyl carrier protein: accB (SPUCDC_3375).
2. Malonyl-CoA => Malonyl-[acyl-carrier protein]. Malonyl-CoA + Acyl-carrier protein <=> CoA + Malonyl-[acyl-carrier protein] (R01626, EC 2.3.1.39). Catalysed by [acyl-carrier-protein] S-malonyltransferase: fabD (SPUCDC_0995).
3. From the substrate of step 1: Acetyl-CoA => Acetyl-[acyl-carrier protein]. Reaction R01624. No gene is listed for this step.
4. Acetyl-[acyl-carrier protein] + Malonyl-[acyl-carrier protein] => Acetoacetyl-[acp]. Reaction R04355 (fabB, fabF), as in step 1 of reaction sequence 1.
  Alternative to steps 3-4: Acetyl-CoA + Malonyl-[acyl-carrier protein] => Acetoacetyl-[acp]. Acetyl-CoA + Malonyl-[acyl-carrier protein] <=> Acetoacetyl-[acp] + CoA + CO2 (R10707, EC 2.3.1.180). Catalysed by 3-oxoacyl-[acyl-carrier-protein] synthase III: fabH (SPUCDC_0994).

[Further reactions]
  Hexadecanoic acid => Palmitoyl-CoA. ATP + Hexadecanoic acid + CoA <=> AMP + Palmitoyl-CoA + Diphosphate (R01280, EC 6.2.1.3). Catalysed by long-chain-fatty-acid---CoA ligase: fadD (SPUCDC_1635).
  Acyl-[acyl-carrier protein] + Malonyl-[acyl-carrier protein] => 3-Oxoacyl-[acyl-carrier protein]. Acyl-[acyl-carrier protein] + Malonyl-[acyl-carrier protein] <=> 3-Oxoacyl-[acyl-carrier protein] + CO2 + Acyl-carrier protein (R02768, EC 2.3.1.179, 2.3.1.41). Catalysed by 3-oxoacyl-[acyl-carrier-protein] synthase I: fabB; 3-oxoacyl-[acyl-carrier-protein] synthase II: fabF.
  3-Oxoacyl-[acyl-carrier protein] <=> (3R)-3-Hydroxyacyl-[acyl-carrier protein]. (3R)-3-Hydroxyacyl-[acyl-carrier protein] + NADP+ <=> 3-Oxoacyl-[acyl-carrier protein] + NADPH + H+ (R02767, EC 1.1.1.100). Catalysed by 3-oxoacyl-[acyl-carrier protein] reductase: fabG.
  (3R)-3-Hydroxyacyl-[acyl-carrier protein] <=> trans-2,3-Dehydroacyl-[acyl-carrier protein]. (3R)-3-Hydroxyacyl-[acyl-carrier protein] <=> trans-2,3-Dehydroacyl-[acyl-carrier protein] + H2O (R10208, EC 4.2.1.59). Catalysed by 3-hydroxyacyl-[acyl-carrier protein] dehydratase / trans-2-decenoyl-[acyl-carrier protein] isomerase: fabA; 3-hydroxyacyl-[acyl-carrier-protein] dehydratase: fabZ.
  trans-2,3-Dehydroacyl-[acyl-carrier protein] <=> Acyl-[acyl-carrier protein]. Acyl-[acyl-carrier protein] + NAD+ <=> trans-2,3-Dehydroacyl-[acyl-carrier protein] + NADH + H+ (R01403, EC 1.3.1.9). Catalysed by enoyl-[acyl-carrier protein] reductase I: fabI.
  trans-2,3-Dehydroacyl-[acyl-carrier protein] <=> Acyl-[acyl-carrier protein]. Acyl-[acyl-carrier protein] + NADP+ <=> trans-2,3-Dehydroacyl-[acyl-carrier protein] + NADPH + H+ (R01404, EC 1.3.1.10). Catalysed by enoyl-[acyl-carrier protein] reductase I: fabI.
  Hexadecanoyl-[acp] + Malonyl-[acyl-carrier protein] => 3-Oxostearoyl-[acp]. Hexadecanoyl-[acp] + Malonyl-[acyl-carrier protein] <=> 3-Oxostearoyl-[acp] + Acyl-carrier protein + CO2 (R07762, EC 2.3.1.179, 2.3.1.41). Catalysed by 3-oxoacyl-[acyl-carrier-protein] synthase I: fabB; 3-oxoacyl-[acyl-carrier-protein] synthase II: fabF.
  3-Oxostearoyl-[acp] <=> (3R)-3-Hydroxyoctadecanoyl-[acyl-carrier protein]. 3-Oxostearoyl-[acp] + NADPH + H+ <=> (3R)-3-Hydroxyoctadecanoyl-[acyl-carrier protein] + NADP+ (R07763, EC 1.1.1.100). Catalysed by 3-oxoacyl-[acyl-carrier protein] reductase: fabG.
  (3R)-3-Hydroxyoctadecanoyl-[acyl-carrier protein] <=> (2E)-Octadecenoyl-[acp]. (3R)-3-Hydroxyoctadecanoyl-[acyl-carrier protein] <=> (2E)-Octadecenoyl-[acp] + H2O (R07764, EC 2.3.1.-, 4.2.1.-). Catalysed by 3-hydroxyacyl-[acyl-carrier-protein] dehydratase: fabZ.
  (2E)-Octadecenoyl-[acp] <=> Octadecanoyl-[acyl-carrier protein]. (2E)-Octadecenoyl-[acp] + NADH + H+ <=> Octadecanoyl-[acyl-carrier protein] + NAD+ (R07765, EC 1.3.1.9). Catalysed by enoyl-[acyl-carrier protein] reductase I: fabI.
  trans-Dec-2-enoyl-[acp] <=> cis-Dec-3-enoyl-[acp] (R07639, EC 5.3.3.14). Catalysed by 3-hydroxyacyl-[acyl-carrier protein] dehydratase / trans-2-decenoyl-[acyl-carrier protein] isomerase: fabA.
  Long-chain fatty acid => Long-chain acyl-CoA. ATP + Long-chain fatty acid + CoA <=> AMP + Diphosphate + Long-chain acyl-CoA (R00390, EC 6.2.1.3). Catalysed by long-chain-fatty-acid---CoA ligase: fadD.

[Other genes on the map]
  iacP (SPUCDC_2864): putative acyl carrier protein [K02078]
  acpP (SPUCDC_0997): Acyl carrier protein [K02078]

[Compounds on the reference map, across all species]
Acetyl-CoA; Malonyl-CoA; Palmitoyl-CoA; Acyl-[acyl-carrier protein]; Acyl-carrier protein; Hexadecanoic acid; Malonate; Long-chain fatty acid; 3-Oxoacyl-[acyl-carrier protein]; trans-2,3-Dehydroacyl-[acyl-carrier protein]; (9Z)-Octadecenoic acid; Oleoyl-[acyl-carrier protein]; Malonyl-[acyl-carrier protein]; (3R)-3-Hydroxyacyl-[acyl-carrier protein]; Octadecanoic acid; Decanoic acid; Dodecanoic acid; Long-chain acyl-CoA; Acetyl-[acyl-carrier protein]; Octadecanoyl-[acyl-carrier protein]; cis-Dec-3-enoyl-[acp]; But-2-enoyl-[acyl-carrier protein]; (3R)-3-Hydroxybutanoyl-[acyl-carrier protein]; (3R)-3-Hydroxydecanoyl-[acyl-carrier protein]; (3R)-3-Hydroxyoctanoyl-[acyl-carrier protein]; (3R)-3-Hydroxypalmitoyl-[acyl-carrier protein]; (3R)-3-Hydroxytetradecanoyl-[acyl-carrier protein]; Dodecanoyl-[acyl-carrier protein]; Acetoacetyl-[acp]; Butyryl-[acp]; 3-Oxohexanoyl-[acp]; (3R)-3-Hydroxyhexanoyl-[acyl-carrier protein]; trans-Hex-2-enoyl-[acp]; Hexanoyl-[acp]; 3-Oxooctanoyl-[acp]; trans-Oct-2-enoyl-[acp]; Octanoyl-[acp]; 3-Oxodecanoyl-[acp]; trans-Dec-2-enoyl-[acp]; Decanoyl-[acp]; 3-Oxododecanoyl-[acp]; (3R)-3-Hydroxydodecanoyl-[acyl-carrier protein]; trans-Dodec-2-enoyl-[acp]; 3-Oxotetradecanoyl-[acp]; trans-Tetradec-2-enoyl-[acp]; Tetradecanoyl-[acp]; 3-Oxohexadecanoyl-[acp]; trans-Hexadec-2-enoyl-[acp]; Hexadecanoyl-[acp]; Octanoic acid; Tetradecanoic acid; (9Z)-Hexadecenoic acid; 3-Oxostearoyl-[acp]; (3R)-3-Hydroxyoctadecanoyl-[acyl-carrier protein]; (2E)-Octadecenoyl-[acp]; Hexadecenoyl-[acyl-carrier protein]; Long-chain acyl-[acyl-carrier protein]; n-7 Unsaturated acyl-[acyl-carrier protein]

This pathway is Fatty acid biosynthesis - Salmonella enterica subsp. enterica serovar Gallinarum/pullorum CDC1983-67.
KEGG pathway sega00061
Class: Metabolism > Lipid metabolism

[Modules complete in this genome]
  beta-Oxidation, acyl-CoA synthesis (M00086)
  Fatty acid biosynthesis, initiation (M00082)
  Fatty acid biosynthesis, elongation (M00083)

[Related pathways]
  Citrate cycle (TCA cycle); Fatty acid degradation; beta-Alanine metabolism; Glycerolipid metabolism; Glycerophospholipid metabolism; Pyruvate metabolism; Lipoic acid metabolism
